One subsystem of 1217704.0 (lanl/friendlyNets), a genome-scale metabolic model of Acinetobacter sp. NIPH 284: 7 reactions and 6 genes.
The model file names no subsystems; reactions are grouped by the subsystem or pathway that their identifiers have in BiGG, VMH, KEGG or MetaCyc, so a group may be only a fragment of its pathway.

reaction | equation | compartment | EC | gene rule | PMID
UDP-N-acetylmuramoyl-L-alanyl-D-glutamyl-L-lysine:alanyl-D-alanine | Ala-Ala + UDP-N-acetylmuramoyl-L-alanyl-gamma-D-glutamyl-L-lysine + ATP => ADP + Phosphate + H+ + UDPMurAc(oyl-L-Ala-D-gamma-Glu-L-Lys-D-Ala-D-Ala) | cytosol | 6.3.2.10 | ENW84674.1 | -
UDPMurAc(oyl-L-Ala-D-gamma-Glu-L-Lys-D-Ala-D-Ala):undecaprenyl-phosphate phospho-N-acetylmuramoyl-pentapeptide-transferase | Undecaprenylphosphate + UDPMurAc(oyl-L-Ala-D-gamma-Glu-L-Lys-D-Ala-D-Ala) <=> MurAc(oyl-L-Ala-D-gamma-Glu-L-Lys-D-Ala-D-Ala)-diphospho- undecaprenol + UMP | cytosol | 2.7.8.13 | ENW84673.1 | -
UDP-N-acetylmuramoyl-L-alanyl-gamma-D-glutamyl-meso-2,6-diaminopimeloyl-D-alanyl-D-alanine:undecaprenyl-phosphate phospho-N-acetylmuramoyl-pentapeptide-transferase | UDP-N-acetylmuramoyl-L-alanyl-D-glutamyl-6-carboxy-L-lysyl-D-alanyl- D-alanine + Undecaprenylphosphate <=> UMP + Undecaprenyl-diphospho-N-acetylmuramoyl-L-alanyl-D-glutamyl-meso-2-6-diaminopimeloyl-D-alanyl-D-alanine | cytosol | 2.7.8.13 | ENW84673.1 | -
UDP-N-acetyl-D-glucosamine:undecaprenyl-diphospho-N-acetylmuramoyl-L-alanyl-gamma-D-glutamyl-meso-2,6-diaminopimeloyl-D-alanyl-D-alanine 4-beta-N-acetylglucosaminlytransferase | UDP-N-acetylglucosamine + Undecaprenyl-diphospho-N-acetylmuramoyl-L-alanyl-D-glutamyl-meso-2-6-diaminopimeloyl-D-alanyl-D-alanine <=> UDP + Undecaprenyl-diphospho-N-acetylmuramoyl--N-acetylglucosamine-L-ala-D-glu-meso-2-6-diaminopimeloyl-D-ala-D-ala | cytosol | 2.4.1.227 | ENW84509.1 | -
UDP-N-acetyl-D-glucosamine:N-acetyl-alpha-D-muramyl(oyl-L-Ala-gamma-D-Glu-L-Lys-D-Ala-D-Ala)-diphosphoundecaprenol 4-beta-N-acetylglucosaminlytransferase | UDP-N-acetylglucosamine + MurAc(oyl-L-Ala-D-gamma-Glu-L-Lys-D-Ala-D-Ala)-diphospho- undecaprenol <=> UDP + Undecaprenyl-diphospho-N-acetylmuramoyl-(N-acetylglucosamine)-L-alanyl-gamma-D-glutamyl-L-lysyl-D-alanyl-D-alanine | cytosol | 2.4.1.227 | ENW84509.1 | -
Undecaprenyl-diphospho-N-acetylmuramoyl-(N-acetylglucosamine)-L-alanyl-gamma-D-glutamyl-L-lysyl-D-alanyl-D-alanine:ammonia ligase (ADP-forming) | Undecaprenyl-diphospho-N-acetylmuramoyl-(N-acetylglucosamine)-L-alanyl-gamma-D-glutamyl-L-lysyl-D-alanyl-D-alanine + ATP + NH3 => Undecaprenyl-diphospho-N-acetylmuramoyl-(N-acetylglucosamine)-L-alanyl-D-isoglutaminyl-L-lysyl-D-alanyl-D-alanine + ADP + Phosphate + H+ | cytosol | 6.3.5.- | ENW83872.1 | -
Undecaprenyl-diphosphate phosphohydrolase | H2O + Bactoprenyl diphosphate => Phosphate + 2 H+ + Undecaprenylphosphate | cytosol | 3.6.1.27 | ENW81515.1 or ENW83425.1 | -

Subsystem: Peptidoglycan biosynthesis